Pentose phosphate pathway in Gardnerella vaginalis JCP8070
Subsystem of 1261065.4 (emmamglass/bacterialvaginosis_interactions), a genome-scale metabolic model of Gardnerella vaginalis JCP8070. It holds 14 reactions and 20 genes.
The model file names no subsystems; reactions are grouped by the subsystem or pathway that their identifiers have in BiGG, VMH, KEGG or MetaCyc, so a group may be only a fragment of its pathway.
Gene identifiers with a prefix, such as acac:EYQ97_09265, appear to be sequence matches in KEGG and can belong to other species.

1. Ribokinase (rxn33469_c), EC 2.7.1.15
   ATP + D-Ribose <-> ADP + ribose-5-phosphate + H+  (cytosol)
   Genes: acac:EYQ97_09265 or gvh:HMPREF9231_0377 or hbo:Hbor_09670 or phau:PH4a_17015

2. 5-phosphoribose pyrophosphorylase (rxn38273_c), EC 2.7.6.1
   ATP + ribose-5-phosphate <-> PRPP + AMP + H+  (cytosol)
   Genes: gvh:HMPREF9231_0708 or gvh:HMPREF9231_0378

3. 5-phosphoribose isomerase (rxn38284_c), EC 5.3.1.6
   ribose-5-phosphate <-> D-Ribulose5-phosphate  (cytosol)
   Genes: gvh:HMPREF9231_1170

4. Erythrose-4-Phosphate Epimerase (rxn28146_c), EC 5.1.3.1
   D-Ribulose5-phosphate <-> D-Xylulose5-phosphate  (cytosol)
   Genes: gvh:HMPREF9231_0758

5. Transketolase (rxn34273_c), EC 2.2.1.1
   alpha-D-Ribose 5-phosphate + D-Xylulose5-phosphate <-> Glyceraldehyde3-phosphate + Sedoheptulose7-phosphate  (cytosol)
   Genes: apv:Apar_0129 or gva:HMPREF0424_0902

6. D-Fructose 6-phosphate:D-glyceraldehyde-3-phosphate glycolaldehyde transferase (rxn27536_c), EC 2.2.1.1
   D-Xylulose5-phosphate + D-Erythrose4-phosphate <-> Glyceraldehyde3-phosphate + 6-O-phosphonato-beta-D-fructofuranose  (cytosol)
   Genes: apv:Apar_0129 or gva:HMPREF0424_0902

7. Transaldolase (rxn33318_c), EC 2.2.1.2
   Glyceraldehyde3-phosphate + Sedoheptulose7-phosphate <-> D-fructose-6-phosphate + D-Erythrose4-phosphate  (cytosol)
   Genes: gvg:HMPREF0421_20790

8. D-Xylulose 5-Phosphate D-Glyceraldehyde-3-Phosphate-Lyase (Adding Phosphate; Acetyl-Phosphate-Forming) (rxn01187_c), EC 4.1.2.22, 4.1.2.9
   Phosphate + D-Xylulose5-phosphate -> H2O + Glyceraldehyde3-phosphate + Acetylphosphate  (cytosol)
   Genes: gvg:HMPREF0421_20576

9. Phosphogluconate Dehydrogenase (Decarboxylating) (rxn38009_c), EC 1.1.1.351, 1.1.1.44
   NADP + 6-Phospho-D-gluconate <-> NADPH + CO2 + D-Ribulose5-phosphate  (cytosol)
   Genes: snu:SPNA45_01674 or gvg:HMPREF0421_20299 or gvg:HMPREF0421_21329

10. Deoxyribokinase (rxn01987_c), EC 2.7.1.15
   deoxyribose-5-phosphate + ADP + H+ <-> Thyminose + ATP  (cytosol)
   Genes: acac:EYQ97_09265 or gvh:HMPREF9231_0377 or hbo:Hbor_09670 or phau:PH4a_17015

11. Phosphoglucomutase (rxn34262_c), EC 5.4.2.2, 5.4.2.7
   Ribose 1-phosphate <-> alpha-D-Ribose 5-phosphate  (cytosol)
   Genes: gva:HMPREF0424_0298 or stur:STURON_00823

12. Gluconokinase (rxn34226_c), EC 2.7.1.12
   GLCN + ATP <-> ADP + H+ + 6-Phospho-D-gluconate  (cytosol)
   Genes: gvg:HMPREF0421_20297

13. 6-Phosphogluconolactonase (rxn19018_c), EC 3.1.1.31
   6-phospho-D-glucono-1-5-lactone + H2O <-> 6-Phospho-D-gluconate + H+  (cytosol)
   Genes: gvg:HMPREF0421_21328

14. 6-phosphoglucose dehydrogenase (rxn38115_c), EC 1.1.1.49
   NADP + beta-D-Glucose 6-phosphate <-> NADPH + H+ + 6-phospho-D-glucono-1-5-lactone  (cytosol)
   Genes: gvg:HMPREF0421_21326

Genes: acac:EYQ97_09265, gvh:HMPREF9231_0377, hbo:Hbor_09670, phau:PH4a_17015, gvh:HMPREF9231_0708, gvh:HMPREF9231_0378, gvh:HMPREF9231_0758, gvg:HMPREF0421_21328, apv:Apar_0129, gva:HMPREF0424_0902, gvh:HMPREF9231_1170, snu:SPNA45_01674, gvg:HMPREF0421_20299, gvg:HMPREF0421_21329, gvg:HMPREF0421_20576, gvg:HMPREF0421_20790, gva:HMPREF0424_0298, stur:STURON_00823, gvg:HMPREF0421_20297, gvg:HMPREF0421_21326